AGORA2 Escherichia coli DEC4B: Tetrahydrobiopterin metabolism
Organism: Escherichia coli DEC4B
3 reactions and 2 genes.

1. 6, 7-Dihydropteridine Reductase (DHPR), EC 1.5.1.34
   6,7-dihydrobiopterin + proton + Nicotinamide adenine dinucleotide - reduced => Nicotinamide adenine dinucleotide + 5,6,7,8-tetrahydrobiopterin  (cytosol)
   Genes: BC31_RS23735

2. GTP Cyclohydrolase I (GTPCI), EC 3.5.4.16
   GTP + Water => 7,8-dihydroneopterin 3-triphosphate(4-) + Formate + proton  (cytosol)
   Genes: 868150.3.2932_1.peg

3. NADPH:6, 7-Dihydropteridine Oxidoreductase Ec:1.5.1.34 (r0398)
   6,7-dihydrobiopterin + proton + Nicotinamide adenine dinucleotide phosphate - reduced => Nicotinamide adenine dinucleotide phosphate + 5,6,7,8-tetrahydrobiopterin  (cytosol)
   Genes: BC31_RS23735

Genes: BC31_RS23735, 868150.3.2932_1.peg